KBase model GCF_000757785.1: Inorganic Ion Transport and Metabolism
Organism: Pluralibacter gergoviae
13 reactions and 25 genes.
The model file names no subsystems; reactions are grouped by the subsystem or pathway that their identifiers have in BiGG, VMH, KEGG or MetaCyc, so a group may be only a fragment of its pathway.

1. Cadmium-translocating P-type ATPase, EC 3.6.3.3, 3.6.3.46, 3.A.3.-.-
   H2O [cytosol] + ATP [cytosol] + Cd2+ [cytosol] → ADP [cytosol] + Phosphate [cytosol] + H+ [cytosol] + Cd2+ [extracellular space]
   Genes: LG71_RS24805 and LG71_RS01740 and LG71_RS22310 and LG71_RS08210

2. FMNH2-dependent monooxygenase (sulfoacetate)
   O2 + FMNH2 + Sulfoacetate → H2O + Glyoxalate + FMN + H+ + Sulfite  (cytosol)
   Genes: LG71_RS19415 and LG71_RS09140

3. iron (II) transport via ABC system
   H2O [cytosol] + ATP [cytosol] + Fe2+ [extracellular space] → ADP [cytosol] + Phosphate [cytosol] + H+ [cytosol] + Fe2+ [cytosol]
   Genes: LG71_RS02975

4. phosphate-transporting ATPase, EC 3.6.3.27, 3.A.1.7.-, 7.3.2.1
   H2O [cytosol] + ATP [cytosol] + Phosphate [extracellular space] ⇌ ADP [cytosol] + 2 Phosphate [cytosol] + H+ [cytosol]
   Genes: LG71_RS04160 and LG71_RS04170 and LG71_RS04165 and LG71_RS04155

5. zinc transport via ABC system, EC 3.A.1.15.-, 7.2.2.s
   H2O [cytosol] + ATP [cytosol] + Zn2+ [extracellular space] → ADP [cytosol] + Phosphate [cytosol] + Zn2+ [cytosol] + H+ [cytosol]
   Genes: LG71_RS09595 and LG71_RS09590 and LG71_RS14225 and LG71_RS14215 and LG71_RS09600 and LG71_RS14220

6. K(+)-importing ATPase, EC 3.6.3.10, 3.6.3.12, 7.2.2.d
   H2O [cytosol] + ATP [cytosol] + K+ [extracellular space] → ADP [cytosol] + Phosphate [cytosol] + H+ [cytosol] + K+ [cytosol]
   Genes: LG71_RS20945 or LG71_RS20940 or LG71_RS20950

7. FMN-dependent monooxygenase (taurine), EC 1.14.14.5
   O2 + Taurine + FMNH2 → H2O + FMN + H+ + Sulfite + Aminoacetaldehyde  (cytosol)
   Genes: LG71_RS19415 and LG71_RS09140

8. sulfate-transporting ATPase, EC 3.6.3.25
   H2O [cytosol] + ATP [cytosol] + Sulfate [extracellular space] → ADP [cytosol] + Phosphate [cytosol] + Sulfate [cytosol] + H+ [cytosol]
   Genes: LG71_RS11125 or (LG71_RS11075 and LG71_RS11080 and LG71_RS11085 and LG71_RS11090)

9. ATP phosphohydrolase (ferric-ion-transporting), EC 3.6.3.30, 7.2.2.e
   H2O [cytosol] + ATP [cytosol] + fe3 [extracellular space] → ADP [cytosol] + Phosphate [cytosol] + H+ [cytosol] + fe3 [cytosol]

10. Mercury (Hg+2) ABC transporter
   H2O [cytosol] + ATP [cytosol] + Hg2+ [cytosol] → ADP [cytosol] + Phosphate [cytosol] + H+ [cytosol] + Hg2+ [extracellular space]
   Genes: LG71_RS24805 and LG71_RS08210 and LG71_RS22310 and LG71_RS01740

11. FMNH2-dependent monooxygenase (ethanesulfonate)
   O2 + FMNH2 + ethanesulfonate → H2O + FMN + H+ + Acetaldehyde + Sulfite  (cytosol)
   Genes: LG71_RS19415 and LG71_RS09140

12. thiosulfate transport via ABC system, EC 3.6.3.25, 7.3.2.d
   H2O [cytosol] + ATP [cytosol] + H2S2O3 [extracellular space] → ADP [cytosol] + Phosphate [cytosol] + H+ [cytosol] + H2S2O3 [cytosol]
   Genes: LG71_RS11075 or LG71_RS11090

13. FMNH2-dependent monooxygenase, EC 1.14.14.5
   O2 + FMNH2 + Isethionate → H2O + FMN + H+ + Sulfite + Glycolaldehyde  (cytosol)
   Genes: LG71_RS19415 and LG71_RS09140